Chlorocyclohexane and chlorobenzene degradation in Hirschia baltica (strain ATCC 49814 / DSM 5838 / IFAM 1418)
Subsystem of Path2Models BMID000000140420, a genome-scale metabolic model of Hirschia baltica (strain ATCC 49814 / DSM 5838 / IFAM 1418). It holds 9 reactions and 8 genes.
The model assigns no subsystems; reactions are grouped by the KEGG pathway of their KEGG reaction, so a group may be only a fragment of its pathway. Arrows are two-way because the pipeline did not curate directions.

1. 4-carboxymethylenebut-2-en-4-olide lactonohydrolase (MNXR60298_i), EC 3.1.1.45
   H2O + trans-dienelactone ⇌ H(+) + maleylacetate  (intracellular)
   Genes: Hbal_2445 or MetaCyc_GHMV_457_MONOMER or MetaCyc_GHMV_2489_MONOMER

2. 4-Carboxymethylenebut-2-en-4-olide lactonohydrolase (MNXR10798_i), EC 3.1.1.45
   H2O + 4-carboxylatomethylenebut-2-en-4-olide ⇌ H(+) + maleylacetate  (intracellular)
   Genes: Hbal_2445 or MetaCyc_GHMV_457_MONOMER or MetaCyc_GHMV_2489_MONOMER

3. Chloroacetic acid halidohydrolase (MNXR9912_i), EC 3.8.1.10, 3.8.1.2, 3.8.1.3, 3.8.1.9
   H(+) + glycolate + Cl(-) ⇌ chloroacetate + H2O  (intracellular)
   Genes: Hbal_1412 or MetaCyc_GHMV_427_MONOMER or MetaCyc_GHMV_1430_MONOMER or MetaCyc_GHMV_2540_MONOMER

4. 4-carboxymethylenebut-2-en-4-olide lactonohydrolase (MNXR60296_i), EC 3.1.1.45
   H2O + 2,5-dichloro-trans-dienelactone ⇌ H(+) + 2,5-dichloro-4-oxohex-2-enedioate(2-)  (intracellular)
   Genes: Hbal_2445

5. R05511 (MNXR16163_i), EC 3.1.1.45
   H2O + cis-2-chloro-4-carboxylatomethylenebut-2-en-1,4-olide ⇌ H(+) + 2-chloromaleylacetate  (intracellular)
   Genes: Hbal_2445

6. Protoanemonin lactonohydrolase (MNXR41907_i), EC 3.1.1.45
   H2O + protoanemonin ⇌ H(+) + cis-Acetylacrylate  (intracellular)
   Genes: Hbal_2445

7. 2,3,5-trichlorodienelactone lactonohydrolase (MNXR61046_i), EC 3.1.1.45
   H2O + 2,3,5-Trichlorodienelactone ⇌ H(+) + 2,3,5-trichloromaleylacetic acid  (intracellular)
   Genes: Hbal_2445

8. benzene,NADH:oxygene 1,2-oxidoreductase (MNXR7517_i), EC 1.14.12.3
   H(+) + NADH(2-) + benzene + dioxygen ⇌ cis-1,2-dihydrobenzene-1,2-diol + NAD(+)  (intracellular)
   Genes: Hbal_2822

9. R05446 (MNXR16113_i), EC 1.14.13.-
   H2O + Cl(-) + 5-chlorohydroxyquinol + 2 NAD(+) ⇌ H(+) + 2 NADH(2-) + 2,5-dichloro-p-quinol + dioxygen  (intracellular)
   Genes: Hbal_2822